Arginine and proline metabolism in Homo sapiens
Subsystem of HCC_2998_Zielinski_2017_core (PhysiCelldFBA/dfba_sbml_models), a genome-scale metabolic model of Homo sapiens. It holds 4 reactions and 4 genes.
The model file names no subsystems; reactions are grouped by the subsystem or pathway that their identifiers have in BiGG, VMH, KEGG or MetaCyc, so a group may be only a fragment of its pathway.

- L-Aspartate + ATP + L-Citrulline -> AMP + N(omega)-(L-Arginino)succinate + H+ + Diphosphate in the cytosol. argininosuccinate synthase (EC 6.3.4.5), encoded by ASS1 or ASS1.
- N(omega)-(L-Arginino)succinate <-> L-Arginine + Fumarate in the cytosol. argininosuccinate lyase (EC 4.3.2.1), encoded by ASL.
- 2 ATP + L-Glutamine + H2O + Bicarbonate -> 2 ADP + Carbamoyl phosphate + L-Glutamate + 2 H+ + Phosphate in the cytosol. carbamoyl-phosphate synthase (glutamine-hydrolysing) (EC 6.3.5.5), encoded by CAD.
- 1-Pyrroline-5-carboxylate + 2 H+ + Nicotinamide adenine dinucleotide phosphate - reduced <-> Nicotinamide adenine dinucleotide phosphate + L-Proline in the mitochondrion. pyrroline-5-carboxylate reductase (m) (EC 1.5.1.2), encoded by PYCR1 or PYCR1.

Genes: ASL, ASS1, CAD, PYCR1